Nitrogen metabolism in Erythranthe guttata
Subsystem of Erythranthe_guttata_SEED_model (dengxiao01/model_contorl), a genome-scale metabolic model of Erythranthe guttata. It holds 3 reactions and 2 genes.
The model file names no subsystems; reactions are grouped by the subsystem or pathway that their identifiers have in BiGG, VMH, KEGG or MetaCyc, so a group may be only a fragment of its pathway.

- H+ + H2CO3 <-> H2O + CO2 in the cytosol_0. carbonate hydro lyase carbon dioxide forming (EC 4.2.1.1), encoded by Migut.H00113.1.
- H+ + H2CO3 <-> H2O + CO2 in the stroma_0. carbonate hydro lyase carbon dioxide forming d0 (EC 4.2.1.1), encoded by Migut.H00113.1.
- NADH + H+ + Nitrate -> H2O + NAD + Nitrite in the cytosol_0. nitrite NAD plus oxidoreductase (EC 1.6.6.1, 1.7.1.1, 1.7.1.2), encoded by Migut.C01185.1.

Genes: Migut.H00113.1, Migut.C01185.1